CP032419 (sDiegoMart/coralme): Cofactor and Prosthetic Group Biosynthesis
Organism: an organism or community that the file does not name
129 reactions and 118 genes.
The model file names no subsystems; reactions are grouped by the subsystem or pathway that their identifiers have in BiGG, VMH, KEGG or MetaCyc, so a group may be only a fragment of its pathway.

reaction | equation | compartment | EC | gene rule | PMID
5-amino-6-(5-phosphoribosylamino)uracil reductase | H+ + NADPH + 5-Amino-6-(5'-phosphoribosylamino)uracil → NADP+ + 5-Amino-6-(5'-phosphoribitylamino)uracil | cytosol | 1.1.1.193, 3.5.4.26 | G_PA14_11400 | -
Pyrimidine phosphatase | H2O + 5-Amino-6-(5'-phosphoribitylamino)uracil → Phosphate + 4-(1-D-Ribitylamino)-5-aminouracil | cytosol | 3.1.3.104, 3.1.3.- | - | -
Riboflavin synthase | 3,4-dihydroxy-2-butanone 4-phosphate + 4-(1-D-Ribitylamino)-5-aminouracil → Phosphate + 2 H2O + 6,7-Dimethyl-8-(1-D-ribityl)lumazine | cytosol | 2.5.1.78, 2.5.1.9 | G_PA14_11430 | -
Riboflavin synthase | 2 6,7-Dimethyl-8-(1-D-ribityl)lumazine → Riboflavin + 4-(1-D-Ribitylamino)-5-aminouracil | cytosol | 2.5.1.9 | G_PA14_11410 | -
Riboflavin kinase | ATP + Riboflavin → ADP + H+ + FMN | cytosol | 2.7.1.26, 2.7.7.2 | G_PA14_60380 | -
FMN adenylyltransferase | ATP + H+ + FMN → Diphosphate + FAD | cytosol | 2.7.7.2, 2.7.1.26 | G_PA14_60380 | -
FMN reductase | H+ + NADPH + FMN → NADP+ + Reduced FMN | cytosol | 1.5.1.38 | G_PA14_19530 | -
Aspartate 1-decarboxylase | H+ + L-Aspartate → CO2 + Beta-Alanine | cytosol | 4.1.1.11, 4.1.1.15 | G_PA14_62600 | -
Pantothenate synthase | ATP + Beta-Alanine + (R)-Pantoate → H+ + AMP + Diphosphate + (R)-Pantothenate | cytosol | 6.3.2.1 | G_PA14_62590 | -
Pantothenate kinase | ATP + (R)-Pantothenate → ADP + H+ + D-4'-Phosphopantothenate | cytosol | 2.7.1.33 | G_PA14_08630 | -
L-aspartate oxidase | O2 + L-Aspartate → Hydrogen peroxide + H+ + Iminoaspartate | cytosol | 1.4.3.16 | G_PA14_54450 | -
Quinolinate synthase | Dihydroxyacetone phosphate + Iminoaspartate → Phosphate + 2 H2O + Quinolinate | cytosol | 2.5.1.72 | G_PA14_51330 | -
Nicotinate-nucleotide diphosphorylase (carboxylating) | 2 H+ + 5-Phospho-alpha-D-ribose 1-diphosphate + Quinolinate → Diphosphate + CO2 + Nicotinate D-ribonucleotide | cytosol | 2.4.2.19 | G_PA14_58700 | -
Nicotinate-nucleotide dimethylbenzimidazole phosphoribosyltransferase | Nicotinate D-ribonucleotide + 5,6-Dimethylbenzimidazole → H+ + Nicotinate + N1-(5-Phospho-alpha-D-ribosyl)-5,6-dimethylbenzimidazole | cytosol | 2.4.2.21 | G_PA14_47670 | -
Alpha-ribazole 5-phosphate phosphatase | H2O + N1-(5-Phospho-alpha-D-ribosyl)-5,6-dimethylbenzimidazole → Phosphate + N1-(alpha-D-ribosyl)-5,6-dimethylbenzimidazole | cytosol | 3.1.3.73 | G_PA14_47660 | -
Adenosylcobalamin 5'-phosphate synthase | N1-(alpha-D-ribosyl)-5,6-dimethylbenzimidazole + Adenosine-GDP-cobinamide → H+ + GMP + Adenosylcobalamin | cytosol | 2.7.8.26 | G_PA14_47650 | -
Chorismate pyruvate lyase | Chorismate → Pyruvate + 4-Hydroxybenzoate | cytosol | 4.1.3.40 | G_PA14_70720 | -
Hydroxybenzoate octaprenyltransferase | 4-Hydroxybenzoate + All-trans-Octaprenyl diphosphate → Diphosphate + 3-Octaprenyl-4-hydroxybenzoate | cytosol | 2.5.1.39 | G_PA14_70730 | -
Octaprenyl-hydroxybenzoate decarboxylase | H+ + 3-Octaprenyl-4-hydroxybenzoate → CO2 + 2-Octaprenylphenol | cytosol | 4.1.1.98 | G_PA14_69150 and G_PA14_11860 | -
2-Octaprenylphenol hydroxylase | 0.5 O2 + 2-Octaprenylphenol → 2-Octaprenyl-6-hydroxyphenol | cytosol | - | G_PA14_66920 | -
1-deoxy-D-xylulose 5-phosphate synthase | H+ + Pyruvate + Glyceraldehyde 3-phosphate → CO2 + 1-deoxy-D-xylulose 5-phosphate | cytosol | 2.2.1.7 | G_PA14_11550 | -
1-deoxy-D-xylulose reductoisomerase | H+ + NADPH + 1-deoxy-D-xylulose 5-phosphate → NADP+ + 2-C-methyl-D-erythritol 4-phosphate | cytosol | 1.1.1.267 | G_PA14_17130 | -
2-C-methyl-D-erythritol 4-phosphate cytidylyltransferase | H+ + CTP + 2-C-methyl-D-erythritol 4-phosphate → Diphosphate + 4-(cytidine 5'-diphospho)-2-C-methyl-D-erythritol | cytosol | 2.7.7.60 | G_PA14_17340 | -
4-(cytidine 5'-diphospho)-2-C-methyl-D-erythritol kinase | ATP + 4-(cytidine 5'-diphospho)-2-C-methyl-D-erythritol → ADP + H+ + 2-phospho-4-(cytidine 5'-diphospho)-2-C-methyl-D-erythritol | cytosol | 2.7.1.148 | G_PA14_61750 | -
2-C-methyl-D-erythritol 2,4-cyclodiphosphate synthase | 2-phospho-4-(cytidine 5'-diphospho)-2-C-methyl-D-erythritol → CMP + 2-C-methyl-D-erythritol 2,4-cyclodiphosphate | cytosol | 4.6.1.12 | G_PA14_17420 | -
2C-methyl-D-erythritol 2,4 cyclodiphosphate dehydratase | NADH + 2-C-methyl-D-erythritol 2,4-cyclodiphosphate → H2O + NAD+ + 1-hydroxy-2-methyl-2-(E)-butenyl 4-diphosphate | cytosol | 1.17.7.1, 1.17.7.3 | G_PA14_14880 | -
1-hydroxy-2-methyl-2-(E)-butenyl 4-diphosphate reductase (dmpp) | H+ + NADH + 1-hydroxy-2-methyl-2-(E)-butenyl 4-diphosphate → H2O + NAD+ + Dimethylallyl diphosphate | cytosol | 1.17.1.2 | G_PA14_60330 | -
Dimethylallyltranstransferase | Isopentenyl diphosphate + Dimethylallyl diphosphate → Diphosphate + Geranyl diphosphate | cytosol | 2.5.1.1, 2.5.1.10, 2.5.1.29 | G_PA14_11560 | -
Geranyltranstransferase | Isopentenyl diphosphate + Geranyl diphosphate → Diphosphate + Farnesyl diphosphate | cytosol | 2.5.1.10, 2.5.1.1, 2.5.1.29 | G_PA14_11560 | -
Heme O synthase | H2O + Farnesyl diphosphate + Protoheme → Diphosphate + Heme O | cytosol | 2.5.1.- | G_PA14_01380 | -
Octaprenyl pyrophosphate synthase | Farnesyl diphosphate + 5 Isopentenyl diphosphate → 5 Diphosphate + All-trans-Octaprenyl diphosphate | cytosol | 2.5.1.90 | G_PA14_60470 | -
Undecaprenyl diphosphate synthase | Farnesyl diphosphate + 8 Isopentenyl diphosphate → 8 Diphosphate + Undecaprenyl diphosphate | cytosol | 2.5.1.-, 2.5.1.31 | G_PA14_17110 | -
Isopentenyl-diphosphate D-isomerase | Isopentenyl diphosphate ⇌ Dimethylallyl diphosphate | cytosol | 5.3.3.2 | G_PA14_64010 | -
1-hydroxy-2-methyl-2-(E)-butenyl 4-diphosphate reductase (ipdp) | H+ + NADH + 1-hydroxy-2-methyl-2-(E)-butenyl 4-diphosphate → H2O + NAD+ + Isopentenyl diphosphate | cytosol | 1.17.1.2 | G_PA14_60330 | -
Pyridoxine 5'-phosphate synthase | NAD+ + O-Phospho-4-hydroxy-L-threonine + 1-deoxy-D-xylulose 5-phosphate → Phosphate + 2 H2O + H+ + NADH + CO2 + Pyridoxine 5'-phosphate | cytosol | 1.1.1.262, 2.6.99.2 | G_PA14_07740 and G_PA14_54290 | -
Pyridoxine 5'-phosphate oxidase | O2 + Pyridoxine 5'-phosphate → Hydrogen peroxide + Pyridoxal 5'-phosphate | cytosol | 1.4.3.5 | G_PA14_50800 | -
Pyridoxal 5-phosphate phosphatase | H2O + Pyridoxal 5'-phosphate → Phosphate + Pyridoxal | cytosol | 3.1.3.74, 2.7.1.35 | G_PA14_72780 | -
Pyridoxal kinase | ATP + Pyridoxal → ADP + H+ + Pyridoxal 5'-phosphate | cytosol | 2.7.1.35 | G_PA14_72780 | -
Pyridoxine 5-phosphate phosphatase | H2O + Pyridoxine 5'-phosphate → Phosphate + Pyridoxine | cytosol | 3.1.3.74, 2.7.1.35 | G_PA14_72780 | -
Cyclic pyranopterin monophosphate synthase | H2O + GTP → Diphosphate + Cyclic pyranopterin monophosphate | cytosol | 4.1.99.18 | G_PA14_13850 and G_PA14_13230 | -
Molybdopterin synthase | Cu2+ + Cyclic pyranopterin monophosphate + 2 MoaD Protein with thiocarboxylate → 5 H+ + Molybdopterin + 2 MoaD Protein with carboxylate | cytosol | 2.8.1.12 | G_PA14_13240 and G_PA14_13250 | -
Molybdopterin synthase sulfurylase | ATP + H+ + MoaD Protein with carboxylate → Diphosphate + MoaD Protein with bound AMP | cytosol | - | G_PA14_61670 | -
MoaD sulfuration (nadh, assumed) | NADH + MoaD Protein with bound AMP + IscS with bound sulfur → NAD+ + AMP + MoaD Protein with thiocarboxylate + IscS sulfur acceptor protein | cytosol | 2.8.1.7 | G_PA14_14730 and G_PA14_13240 | -
ISC Cysteine desulfuration | L-Cysteine + IscS sulfur acceptor protein → L-Alanine + IscS with bound sulfur | cytosol | 2.8.1.7 | G_PA14_14730 | -
8-amino-7-oxononanoate synthase | H+ + L-Alanine + Pimeloyl-CoA ⇌ CoA + CO2 + 8-Amino-7-oxononanoate | cytosol | 2.3.1.47 | G_PA14_06510 | -
Adenosylmethionine-8-amino-7-oxononanoate transaminase | S-Adenosyl-L-methionine + 8-Amino-7-oxononanoate ⇌ 7,8-Diaminononanoate + S-Adenosyl-4-methylthio-2-oxobutanoate | cytosol | 2.6.1.62 | G_PA14_05460 | -
Dethiobiotin synthase | ATP + CO2 + 7,8-Diaminononanoate → ADP + Phosphate + 3 H+ + Dethiobiotin | cytosol | 6.3.3.3 | G_PA14_06570 | -
Biotin synthase | S-Adenosyl-L-methionine + Dethiobiotin + [2Fe-2S] iron-sulfur cluster → H+ + 5'-Deoxyadenosine + L-Methionine + Biotin + [2Fe-1S] desulfurated iron-sulfur cluster | cytosol | 2.8.1.6 | G_PA14_06500 | -
ISC [2Fe-2S] regeneration | IscU scaffold protein + [2Fe-1S] desulfurated iron-sulfur cluster + IscS with bound sulfur → 4 H+ + IscU with bound [2Fe-2S] cluster + IscS sulfur acceptor protein | cytosol | 2.8.1.7 | G_PA14_14730 and G_PA14_14740 | -
ISC [2Fe-2S] Transfer | 4 H+ + IscU with bound [2Fe-2S] cluster → IscU scaffold protein + [2Fe-2S] iron-sulfur cluster | cytosol | - | G_PA14_14750 and G_PA14_14740 | -
ISC [2Fe-2S] Synthesis II | FADH2 + 2 Fe2+ + IscU with bound [2Fe-2S] cluster + 2 IscS with bound sulfur → 6 H+ + FAD + 2 IscS sulfur acceptor protein + IscU with two bound [2Fe-2S] clusters | cytosol | 2.8.1.7 | G_PA14_14730 and G_PA14_14740 | -
5'-deoxyadenosine nuclosidase | H2O + 5'-Deoxyadenosine → 5'-deoxyribose + Adenine | cytosol | - | - | -
Molybdopterin adenylyltransferase | ATP + H+ + Molybdopterin → Diphosphate + Adenylated molybdopterin | cytosol | 2.7.7.75 | G_PA14_24900 | -
Bis-molybdenum cofactor synthase | Molybdenum cofactor + Adenylated molybdopterin → AMP + Bis-molybdenum cofactor + Cu2+ | cytosol | 2.10.1.1 | G_PA14_24910 | -
Bis-molybdopterin guanine dinucleotide synthase (single GDP) | H+ + GTP + Bis-molybdenum cofactor → Diphosphate + Bis-molybdopterin mono-guanine dinucleotide | cytosol | 2.7.7.77 | G_PA14_24890 | -
Bis-molybdopterin guanine dinucleotide synthase | H+ + GTP + Bis-molybdopterin mono-guanine dinucleotide → Diphosphate + Bis-molybdopterin guanine dinucleotide | cytosol | 2.7.7.77 | G_PA14_24890 | -
Molybdenum cofactor synthase | 2 H+ + Adenylated molybdopterin + Molybdate → H2O + AMP + Cu2+ + Molybdenum cofactor | cytosol | 2.10.1.1 | G_PA14_24910 | -
3,4-Dihydroxy-2-butanone-4-phosphate synthase | D-Ribulose 5-phosphate → H+ + Formate + 3,4-dihydroxy-2-butanone 4-phosphate | cytosol | 4.1.99.12, 3.5.4.25 | G_PA14_11420 | -
Erythrose 4-phosphate dehydrogenase | H2O + NAD+ + D-Erythrose 4-phosphate ⇌ 2 H+ + NADH + 4-Phospho-D-erythronate | cytosol | 1.2.1.72 | G_PA14_07170 | -
Erythronate 4-phosphate (4per) dehydrogenase | NAD+ + 4-Phospho-D-erythronate ⇌ H+ + NADH + 2-Oxo-3-hydroxy-4-phosphobutanoate | cytosol | 1.1.1.290 | G_PA14_46470 | -
O-Phospho-4-hydroxy-L-threonine:2-oxoglutarate aminotransferase | L-Glutamate + 2-Oxo-3-hydroxy-4-phosphobutanoate ⇌ 2-Oxoglutarate + O-Phospho-4-hydroxy-L-threonine | cytosol | 2.6.1.52 | G_PA14_23270 | -
4-Hydroxy-L-threonine synthase | H2O + O-Phospho-4-hydroxy-L-threonine → Phosphate + 4-Hydroxy-L-threonine | cytosol | 4.2.3.-, 4.2.3.1 | G_PA14_16090 | -
GDP diphosphokinase | ATP + GDP → H+ + AMP + Guanosine 3',5'-bis(diphosphate) | cytosol | 2.7.6.5 | G_PA14_70470 | -
Guanosine-3',5'-bis(diphosphate) 3'-diphosphatase | H2O + Guanosine 3',5'-bis(diphosphate) → Diphosphate + GDP | cytosol | 3.1.7.2, 2.7.6.5 | G_PA14_70470 | -
Glutathione oxidoreductase | H+ + NADPH + Oxidized glutathione ⇌ NADP+ + 2 Reduced glutathione | cytosol | 1.8.1.7 | G_PA14_38330 | -
Formaldehyde glutathione ligase (spontaneous) | Formaldehyde + Reduced glutathione ⇌ Hydroxymethylglutathione | cytosol | 4.4.1.22 | G_PA_s0001 | -
Formaldehyde dehydrogenase | NAD+ + Hydroxymethylglutathione ⇌ H+ + NADH + S-Formylglutathione | cytosol | 1.1.1.-, 1.1.1.284, 1.1.1.1 | G_PA14_17400 | -
S-Formylglutathione hydralase | H2O + S-Formylglutathione → H+ + Formate + Reduced glutathione | cytosol | 3.1.2.12 | G_PA14_17410 | -
GTP cyclohydrolase I | H2O + GTP → H+ + Formate + 2-Amino-4-hydroxy-6-(erythro-1,2,3-trihydroxypropyl)dihydropteridine triphosphate | cytosol | 3.5.4.16 | G_PA14_19630 or G_PA14_42850 | -
6-carboxy-5,6,7,8-tetrahydropterin synthase | H2O + 2-Amino-4-hydroxy-6-(erythro-1,2,3-trihydroxypropyl)dihydropteridine triphosphate → H+ + Acetaldehyde + Inorganic triphosphate + 6-carboxy-5,6,7,8-tetrahydropterin | cytosol | 4.1.2.50, 4.2.3.12 | G_PA14_29600 | -
7-deaza-7-carboxyguanine synthase | H+ + 6-carboxy-5,6,7,8-tetrahydropterin → Ammonium + 7-deaza-7-carboxyguanine | cytosol | 4.3.99.3 | G_PA14_51680 | -
7-cyano-7-carbaguanine synthase | ATP + Ammonium + 7-deaza-7-carboxyguanine → ADP + Phosphate + H2O + H+ + 7-cyano-7-carbaguanine | cytosol | 6.3.4.20 | G_PA14_51670 | -
7-cyano-7-deazaguanine reductase | 3 H+ + 2 NADPH + 7-cyano-7-carbaguanine → 2 NADP+ + 7-aminomethyl-7-deazaguanine | cytosol | 1.7.1.13 | G_PA14_27850 | -
Cobinamide adenyltransferase | ATP + H+ + Cobinamide ⇌ Inorganic triphosphate + Adenosyl cobinamide | cytosol | 2.5.1.17 | G_PA14_47790 | -
GTP diphosphokinase | ATP + GTP → H+ + AMP + Guanosine 3'-diphosphate 5'-triphosphate | cytosol | 2.7.6.5 | G_PA14_52180 | -
Guanosine-5'-triphosphate,3'-diphosphate diphosphatase | H2O + Guanosine 3'-diphosphate 5'-triphosphate → Phosphate + H+ + Guanosine 3',5'-bis(diphosphate) | cytosol | 3.6.1.11, 3.6.1.40 | G_PA14_69220 | -
Hydroxymethylpyrimidine kinase (ATP) | ATP + 4-Amino-5-hydroxymethyl-2-methylpyrimidine → ADP + H+ + 4-Amino-2-methyl-5-phosphomethylpyrimidine | cytosol | 2.7.1.49, 2.7.4.7 | G_PA14_12410 | -
Phosphomethylpyrimidine kinase | ATP + 4-Amino-2-methyl-5-phosphomethylpyrimidine → ADP + 2-Methyl-4-amino-5-hydroxymethylpyrimidine diphosphate | cytosol | 2.7.4.7, 2.7.1.49 | G_PA14_12410 | -
2-Methyl-4-amino-5-hydroxymethylpyrimidine diphosphatase | H2O + 2-Methyl-4-amino-5-hydroxymethylpyrimidine diphosphate → Phosphate + H+ + 4-Amino-2-methyl-5-phosphomethylpyrimidine | cytosol | - | G_PA14_30160 | -
3-methyl-2-oxobutanoate hydroxymethyltransferase | H2O + 3-Methyl-2-oxobutanoate + 5,10-Methylenetetrahydrofolate → 2-Dehydropantoate + 5,6,7,8-Tetrahydrofolate | cytosol | 2.1.2.11 | G_PA14_62580 | -
2-dehydropantoate 2-reductase | H+ + NADPH + 2-Dehydropantoate → NADP+ + (R)-Pantoate | cytosol | 1.1.1.169 | G_PA14_41900 or G_PA14_57160 | -
Dihydrofolate reductase | H+ + NADPH + 7,8-Dihydrofolate ⇌ NADP+ + 5,6,7,8-Tetrahydrofolate | cytosol | 1.5.1.3 | G_PA14_04580 | -
NAD diphosphatase | H2O + NAD+ → 2 H+ + AMP + NMN | cytosol | 3.6.1.22, 3.6.1.9 | G_PA14_40950 | -
Nicotinamide-nucleotide amidase | H2O + NMN → Ammonium + Nicotinate D-ribonucleotide | cytosol | 3.5.1.42 | G_PA14_17520 | -
NAD kinase | ATP + NAD+ → ADP + H+ + NADP+ | cytosol | 2.7.1.23 | G_PA14_24220 | -
Phosphopantothenoylcysteine decarboxylase | H+ + N-((R)-4-Phosphopantothenoyl)-L-cysteine → CO2 + Pantetheine 4'-phosphate | cytosol | 4.1.1.36, 6.3.2.5 | G_PA14_70240 | -
Pantetheine-phosphate adenylyltransferase | ATP + H+ + Pantetheine 4'-phosphate → Diphosphate + Dephospho-CoA | cytosol | 2.7.7.3 | G_PA14_04760 | -
Dephospho-CoA kinase | ATP + Dephospho-CoA → ADP + H+ + CoA | cytosol | 2.7.1.24 | G_PA14_58780 | -
Pyridoxamine 5'-phosphate oxidase | H2O + O2 + Pyridoxamine 5'-phosphate → Hydrogen peroxide + Ammonium + Pyridoxal 5'-phosphate | cytosol | 1.4.3.5 | G_PA14_50800 | -
4-amino-4-deoxychorismate synthase | L-Glutamine + Chorismate → L-Glutamate + 4-amino-4-deoxychorismate | cytosol | 2.6.1.85, 4.1.3.27 | G_PA14_41820 | -
4-aminobenzoate synthase | 4-amino-4-deoxychorismate → H+ + Pyruvate + 4-Aminobenzoate | cytosol | 4.1.3.38 | G_PA14_25710 | -
Dihydrofolate synthase | ATP + L-Glutamate + Dihydropteroate → ADP + Phosphate + H+ + 7,8-Dihydrofolate | cytosol | 6.3.2.12, 6.3.2.17 | G_PA14_23880 | -
Gamma-glutamylcysteine synthetase | ATP + L-Glutamate + L-Cysteine → ADP + Phosphate + H+ + Gamma-L-Glutamyl-L-cysteine | cytosol | 6.3.2.2 | G_PA14_68730 | -
Glutathione synthetase | ATP + Glycine + Gamma-L-Glutamyl-L-cysteine → ADP + Phosphate + H+ + Reduced glutathione | cytosol | 6.3.2.3 | G_PA14_05310 | -
Glutamyl-tRNA synthetase | ATP + L-Glutamate + TRNA (Glu) → AMP + Diphosphate + L-Glutamyl-tRNA(Glu) | cytosol | 6.1.1.-, 6.1.1.17, 6.1.1.24 | G_PA14_23560 | -
Glutamyl-tRNA reductase | H+ + NADPH + L-Glutamyl-tRNA(Glu) → NADP+ + L-Glutamate 1-semialdehyde + TRNA (Glu) | cytosol | 1.2.1.70 | G_PA14_61710 | -
Glutamate-1-semialdehyde aminotransferase | L-Glutamate 1-semialdehyde ⇌ 5-Amino-4-oxopentanoate | cytosol | 5.4.3.8 | G_PA14_12390 or G_PA14_72870 | -
Porphobilinogen synthase | 2 5-Amino-4-oxopentanoate → 2 H2O + H+ + Porphobilinogen | cytosol | 4.2.1.24 | G_PA14_69240 | -
Hydroxymethylbilane synthase | H2O + 4 Porphobilinogen → 4 Ammonium + Hydroxymethylbilane | cytosol | 2.5.1.61, 4.3.1.8 | G_PA14_69450 | -
Uroporphyrinogen-III synthase | Hydroxymethylbilane → H2O + Uroporphyrinogen III | cytosol | 4.2.1.75 | G_PA14_69440 | -
Uroporphyrinogen methyltransferase | 2 S-Adenosyl-L-methionine + Uroporphyrinogen III → H+ + 2 S-Adenosyl-L-homocysteine + Dihydrosirohydrochlorin | cytosol | 2.1.1.107, 1.3.1.76, 4.99.1.4 | G_PA14_30340 or G_PA14_30340 or G_PA14_41563 or G_PA14_69430 | -
Sirohydrochlorin dehydrogenase (NAD) | NAD+ + Dihydrosirohydrochlorin → H+ + NADH + Sirohydrochlorin | cytosol | 1.3.1.76, 2.1.1.107, 4.99.1.4 | G_PA14_30340 | -
Sirohydrochlorin ferrochelatase | Fe2+ + Sirohydrochlorin → 3 H+ + Siroheme | cytosol | 4.99.1.4, 1.3.1.76, 2.1.1.107 | G_PA14_30340 | -
Uroporphyrinogen decarboxylase (uroporphyrinogen III) | 4 H+ + Uroporphyrinogen III → 4 CO2 + Coproporphyrinogen III | cytosol | 4.1.1.37 | G_PA14_66550 | -
Coproporphyrinogen oxidase (O2 required) | O2 + 2 H+ + Coproporphyrinogen III → 2 H2O + 2 CO2 + Protoporphyrinogen IX | cytosol | 1.3.3.3 | G_PA14_00280 | -
Protoporphyrinogen oxidase (aerobic) | 1.5 O2 + Protoporphyrinogen IX → 3 H2O + Protoporphyrin | cytosol | 1.3.3.4 | G_PA14_69420 | -
Ferrochelatase | Fe2+ + Protoporphyrin → 2 H+ + Protoheme | cytosol | 4.99.1.1 | G_PA14_61580 | -
Oxygen Independent coproporphyrinogen-III oxidase | 2 S-Adenosyl-L-methionine + Coproporphyrinogen III → 2 CO2 + 2 5'-Deoxyadenosine + 2 L-Methionine + Protoporphyrinogen IX | cytosol | 1.3.98.3, 1.3.99.22 | G_PA14_44470 | -
2-octaprenyl-6-methoxyphenol hydroxylase | 0.5 O2 + 2-Octaprenyl-6-methoxyphenol → 2-Octaprenyl-6-methoxy-1,4-benzoquinol | cytosol | 1.14.13.- | G_PA14_68980 | -
2-Octaprenyl-6-methoxy-benzoquinol methylase | S-Adenosyl-L-methionine + 2-Octaprenyl-6-methoxy-1,4-benzoquinol → H+ + S-Adenosyl-L-homocysteine + 2-Octaprenyl-3-methyl-6-methoxy- 1,4-benzoquinol | cytosol | 2.1.1.201, 2.1.1.163 | G_PA14_66900 | -
2-Octaprenyl-3-methyl-6-methoxy-1,4-benzoquinol hydroxylase | 0.5 O2 + 2-Octaprenyl-3-methyl-6-methoxy- 1,4-benzoquinol → 2-Octaprenyl-3-methyl-5-hydroxy-6-methoxy-1,4-benzoquinol | cytosol | 1.14.13.- | G_PA14_08400 or G_PA14_68955 | -
3-Dimethylubiquinonol 3-methyltransferase | S-Adenosyl-L-methionine + 2-Octaprenyl-3-methyl-5-hydroxy-6-methoxy-1,4-benzoquinol → H+ + S-Adenosyl-L-homocysteine + Ubiquinol-8 | cytosol | 2.1.1.64, 2.1.1.222 | G_PA14_23220 | -
Adenosylcobyric acid synthase (glutamine-hydrolysing) | 4 ATP + 4 H2O + 4 L-Glutamine + Adenosyl cobyrinate diamide → 4 ADP + 4 L-Glutamate + 4 Phosphate + 4 H+ + Adenosylcobyric acid | cytosol | 6.3.5.10 | G_PA14_47690 | -
ISC [4Fe-4S] Transfer | 4 H+ + IscU with bound [4Fe-4S] cluster → [4Fe-4S] iron-sulfur cluster + IscU scaffold protein | cytosol | - | G_PA14_14750 and G_PA14_14740 | -
Lipoate synthase | H+ + NAD+ + 2 S-Adenosyl-L-methionine + [4Fe-4S] iron-sulfur cluster + Octanoate (protein bound) → NADH + 2 5'-Deoxyadenosine + 2 L-Methionine + 2 Fe2+ + [2Fe-2S] iron-sulfur cluster + Lipoate (protein bound) | cytosol | 2.8.1.8 | G_PA14_12130 | -
SUF Cysteine desulfuration | L-Cysteine + SufSE sulfur acceptor complex → L-Alanine + SufSE with bound sulfur | cytosol | 2.8.1.7, 4.4.1.-, 4.4.1.16 | G_PA14_16930 and G_PA14_16920 | -
4-amino-2-methyl-5-phosphomethylpyrimidine synthetase | H2O + NAD+ + 5-amino-1-(5-phospho-D-ribosyl)imidazole → 3 H+ + NADH + 4-Amino-2-methyl-5-phosphomethylpyrimidine + 2 Formate | cytosol | 4.1.99.17 | G_PA14_65740 | -
Lipoyl(octanoyl) transferase | H+ + Octanoyl-ACP (n-C8:0ACP) → Acyl carrier protein + Octanoate (protein bound) | cytosol | 2.3.1.181 | G_PA14_12120 | -
NAD nucleosidase | H2O + NAD+ → H+ + Nicotinamide + ADPribose | cytosol | 3.2.2.5, 3.2.2.6, 3.5.1.- | G_PA14_48810 | -
Dihydroneopterin epimerase | Dihydroneopterin ⇌ Dihydromonapterin | cytosol | 4.1.2.25 | G_PA14_07590 | -
Dihydromonapterin reductase | H+ + NADPH + Dihydromonapterin → NADP+ + Tetrahydromonapterin | cytosol | 1.5.1.-, 1.5.1.3 | G_PA14_19640 | -
L-aspartate oxidase | L-Aspartate + Ubiquinone-8 → H+ + Iminoaspartate + Ubiquinol-8 | cytosol | 1.4.3.16 | G_PA14_54450 | -
L-aspartate oxidase | L-Aspartate + Fumarate → H+ + Succinate + Iminoaspartate | cytosol | 1.5.99.-, 1.4.3.16 | G_PA14_54450 | -
2,3-dihydroxybenzoylserine hydrolase | H2O + 2,3-dihydroxybenzoylserine → L-Serine + 2,3-Dihydroxybenzoate | cytosol | - | - | -
2,3-dihydroxybenzoate adenylate synthase | ATP + H+ + 2,3-Dihydroxybenzoate → Diphosphate + (2,3-Dihydroxybenzoyl)adenylate | cytosol | 2.7.7.58 | - | -
L-aspartate oxidase | L-Aspartate + Ubiquinone-9 → H+ + Iminoaspartate + Ubiquinol-9 | cytosol | 1.4.3.16 | G_PA14_54450 | -
Acyl-carrier protein synthase | CoA + Apoprotein → H+ + Adenosine 3',5'-bisphosphate + Acyl carrier protein | cytosol | 2.7.8.7 | G_PA14_49340 | -
Thiamin pyrophosphatase | H2O + Thiamine diphosphate → Phosphate + H+ + Thiamin monophosphate | cytosol | 3.6.1.-, 3.6.1.15 | G_PA14_65420 | -
Thiamine-phosphate kinase | ATP + Thiamin monophosphate → ADP + Thiamine diphosphate | cytosol | 2.7.4.16 | G_PA14_11460 | -

Genes: G_PA14_30160, G_PA14_16090, G_PA14_25710, G_PA14_11400, G_PA14_62600, G_PA14_54450, G_PA14_24910, G_PA14_24890, G_PA14_61750, G_PA14_70720, G_PA14_13850, G_PA14_13230, G_PA14_00280, G_PA14_44470, G_PA14_11420, G_PA14_04580, G_PA14_23880, G_PA14_11560, G_PA14_60330, G_PA14_58780, G_PA14_41900, G_PA14_57160, G_PA14_17130, G_PA14_11550, G_PA14_07170, G_PA14_17400, G_PA_s0001, G_PA14_61580, G_PA14_60380, G_PA14_12390, G_PA14_72870, G_PA14_70470, G_PA14_68730, G_PA14_61710, G_PA14_23560, G_PA14_38330, G_PA14_05310, G_PA14_19630, G_PA14_42850, G_PA14_69220, G_PA14_52180, G_PA14_70730, G_PA14_01380, G_PA14_69450, G_PA14_12410, G_PA14_64010, G_PA14_14880, G_PA14_17420, G_PA14_17340, G_PA14_62580, G_PA14_24900, G_PA14_13240, G_PA14_13250, G_PA14_61670, G_PA14_40950, G_PA14_24220, G_PA14_58700, G_PA14_60470, G_PA14_69150, G_PA14_11860, G_PA14_66920, G_PA14_62590, G_PA14_50800, G_PA14_07740, G_PA14_54290, G_PA14_72780, G_PA14_46470, G_PA14_08630, G_PA14_69240, G_PA14_70240, G_PA14_69420, G_PA14_04760, G_PA14_51330, G_PA14_11430, G_PA14_11410, G_PA14_17410, G_PA14_30340, G_PA14_65420, G_PA14_11460, G_PA14_41563, G_PA14_69430, G_PA14_69440, G_PA14_66550, G_PA14_41820, G_PA14_08400, G_PA14_68955, G_PA14_23220, G_PA14_66900, G_PA14_68980, G_PA14_47690, G_PA14_47790, G_PA14_47670, G_PA14_06570, G_PA14_05460, G_PA14_47660, G_PA14_47650, G_PA14_23270, G_PA14_14750, G_PA14_14740, G_PA14_12130, G_PA14_06500, G_PA14_16930, G_PA14_16920, G_PA14_14730, G_PA14_65740, G_PA14_12120, G_PA14_17110, G_PA14_19530, G_PA14_06510, G_PA14_17520, G_PA14_48810, G_PA14_27850, G_PA14_51670, G_PA14_51680, G_PA14_29600, G_PA14_19640, G_PA14_07590, G_PA14_49340